One subsystem of 272831.7 (emmamglass/PATHGENN), a genome-scale metabolic model of Neisseria meningitidis FAM18: 15 reactions and 12 genes.
The model file names no subsystems; reactions are grouped by the subsystem or pathway that their identifiers have in BiGG, VMH, KEGG or MetaCyc, so a group may be only a fragment of its pathway.
The model names genes by KEGG entries, such as nmc:NMC2078. These are probably homologs, not this organism's own genes.

reaction | equation | compartment | EC | gene rule | PMID
5-Formyltetrahydrofolate Cyclo-Ligase | 5-Formyltetrahydrofolate + ATP => ADP + Phosphate + 5-10-Methenyltetrahydrofolate | cytosol | 6.3.3.2 | nmc:NMC2078 | -
N2-Formyl-N1-(5-phospho-D-ribosyl)glycinamide formyltransferase | Tetrahydrofolate + N-Formyl-GAR + 2 H+ <=> 5-10-Methenyltetrahydrofolate + GAR + H2O | cytosol | 2.1.2.2 | nmi:NMO_1377 | -
Methenyltetrahydrofolate Cyclohydrolase | H+ + 10-Formyltetrahydrofolate <=> H2O + 5-10-Methenyltetrahydrofolate | cytosol | 3.5.4.9 | nmd:NMBG2136_1979 | -
Methylenetetrahydrofolate Dehydrogenase (Nadp+) | NADPH + 5-10-Methenyltetrahydrofolate <=> NADP + 5-10-Methylenetetrahydrofolate | cytosol | 1.5.1.5 | nmd:NMBG2136_1979 | -
5-Methyltetrahydrofolate:Nad+ Oxidoreductase | NADH + H+ + 5-10-Methylenetetrahydrofolate <=> 5-Methyltetrahydrofolate + NAD | cytosol | 1.5.1.20 | nmh:NMBH4476_1228 | -
5,10-methylenetetrahydrofolate reductase (FADH)-(NADP) | NADPH + H+ + 5-10-Methylenetetrahydrofolate <=> NADP + 5-Methyltetrahydrofolate | cytosol | 1.5.1.20 | nmh:NMBH4476_1228 | -
RXN-6321 | H+ + 5-Formyltetrahydrofolate => H2O + 5-10-Methenyltetrahydrofolate | cytosol | 2.1.2.10 | nmd:NMBG2136_0510 or age:AA314_08926 | -
10-Formyltetrahydrofolate:L-methionyl-tRNA N-formyltransferase | L-Methionyl-tRNA + 10-Formyltetrahydrofolate <=> N-Formylmethionyl-tRNA + H+ + Tetrahydrofolate | cytosol | 2.1.2.9 | nmx:NMA510612_0175 or exm:U719_10860 or srb:P148_SR1C001G0826 | -
5,6,7,8-Tetrahydrofolate:Nadp+ Oxidoreductase | Folate + 2 NADPH + 2 H+ <=> 2 NADP + Tetrahydrofolate | cytosol | 1.5.1.3 | this:HZT40_08735 or nmx:NMA510612_2476 | -
5,6,7,8-tetrahydrofolate:NADP+ oxidoreductase | NADP + Tetrahydrofolate <=> NADPH + H+ + Dihydrofolate | cytosol | 1.5.1.3 | this:HZT40_08735 or nmx:NMA510612_2476 | -
Dihydrofolate:NAD+ oxidoreductase | NAD + Dihydrofolate <=> NADH + H+ + Folate | cytosol | 1.5.1.3 | this:HZT40_08735 or nmx:NMA510612_2476 | -
5,6,7,8-Tetrahydrofolate:NAD+ oxidoreductase | 2 NAD + Tetrahydrofolate <=> 2 NADH + 2 H+ + Folate | cytosol | 1.5.1.3 | this:HZT40_08735 or nmx:NMA510612_2476 | -
Dihydrofolate:NADP+ oxidoreductase | NADP + Dihydrofolate <=> NADPH + H+ + Folate | cytosol | 1.5.1.3 | this:HZT40_08735 or nmx:NMA510612_2476 | -
5,6,7,8-Tetrahydrofolate:NAD+ oxidoreductase | NADH + H+ + Dihydrofolate <=> NAD + Tetrahydrofolate | cytosol | 1.5.1.3 | this:HZT40_08735 or nmx:NMA510612_2476 | -
Formate--Tetrahydrofolate Ligase | ATP + Formate + Tetrahydrofolate <=> ADP + Phosphate + 10-Formyltetrahydrofolate | cytosol | 6.3.4.3 | nms:NMBM01240355_1773 | -

Genes: nmi:NMO_1377, nmx:NMA510612_0175, exm:U719_10860, srb:P148_SR1C001G0826, nmh:NMBH4476_1228, nmc:NMC2078, this:HZT40_08735, nmx:NMA510612_2476, nmd:NMBG2136_0510, age:AA314_08926, nmd:NMBG2136_1979, nms:NMBM01240355_1773

Subsystem: One carbon pool by folate